ecModel (SysBioChalmers/EnzymeConstrained_humanModels): Transport (part 20 of 114)
Organism: Homo sapiens
21726 reactions and 2353 genes.
The model file names no subsystems; reactions are grouped by the subsystem or pathway that their identifiers have in BiGG, VMH, KEGG or MetaCyc, so a group may be only a fragment of its pathway.

reaction | equation | compartment | EC | gene rule | PMID
HMR_2259No3: (No3) | 0.000102881 prot_Q9GZR5 [extracellular] + pmet_HMR_2259 [cytosol] -> 3-oxononadecanoyl-CoA [cytosol] + CO2 [cytosol] + CoA [cytosol] | several | - | ELOVL4 | -
HMR_2259No4: (No4) | 0.000102881 prot_Q9HB03 [extracellular] + pmet_HMR_2259 [cytosol] -> 3-oxononadecanoyl-CoA [cytosol] + CO2 [cytosol] + CoA [cytosol] | several | - | ELOVL3 | -
HMR_2259No5: (No5) | 0.000102881 prot_A1L3X0 [extracellular] + pmet_HMR_2259 [cytosol] -> 3-oxononadecanoyl-CoA [cytosol] + CO2 [cytosol] + CoA [cytosol] | several | - | ELOVL7 | -
HMR_2259No6: (No6) | 0.000102881 prot_Q9H5J4 [extracellular] + pmet_HMR_2259 [cytosol] -> 3-oxononadecanoyl-CoA [cytosol] + CO2 [cytosol] + CoA [cytosol] | several | - | ELOVL6 | -
HMR_2259No7: (No7) | 0.000102881 prot_Q9NXB9 [extracellular] + pmet_HMR_2259 [cytosol] -> 3-oxononadecanoyl-CoA [cytosol] + CO2 [cytosol] + CoA [cytosol] | several | - | ELOVL2 | -
HMR_2261No1: (No1) | 6.61376e-11 prot_Q9P035 [extracellular] + pmet_HMR_2261 [cytosol] -> (2E)-nonadecenoyl-CoA [cytosol] + H2O [cytosol] | several | - | HACD3 | -
HMR_2261No2: (No2) | 6.61376e-11 prot_Q9BW72 [extracellular] + pmet_HMR_2261 [cytosol] -> (2E)-nonadecenoyl-CoA [cytosol] + H2O [cytosol] | several | - | HIGD2A | -
HMR_2261No3: (No3) | 6.61376e-11 prot_B0YJ81 [extracellular] + pmet_HMR_2261 [cytosol] -> (2E)-nonadecenoyl-CoA [cytosol] + H2O [cytosol] | several | - | HACD1 | -
HMR_2261No4: (No4) | 6.61376e-11 prot_Q5VWC8 [extracellular] + pmet_HMR_2261 [cytosol] -> (2E)-nonadecenoyl-CoA [cytosol] + H2O [cytosol] | several | - | HACD4 | -
HMR_2261No5: (No5) | 6.61376e-11 prot_Q6Y1H2 [extracellular] + pmet_HMR_2261 [cytosol] -> (2E)-nonadecenoyl-CoA [cytosol] + H2O [cytosol] | several | - | HACD2 | -
HMR_2262No1: (No1) | 0.00162443 prot_Q9NZ01 [extracellular] + pmet_HMR_2262 [cytosol] -> NADP+ [cytosol] + nonadecanoyl-CoA [cytosol] | several | - | TECR | -
HMR_2262No2: (No2) | 0.00162443 prot_Q5HYJ1 [extracellular] + pmet_HMR_2262 [cytosol] -> NADP+ [cytosol] + nonadecanoyl-CoA [cytosol] | several | - | TECRL | -
HMR_2263No1: (No1) | 0.000102881 prot_Q9NYP7 [extracellular] + pmet_HMR_2263 [cytosol] -> 3-oxoheneicosanoyl-CoA [cytosol] + CO2 [cytosol] + CoA [cytosol] | several | - | ELOVL5 | -
HMR_2263No2: (No2) | 0.000102881 prot_Q9BW60 [extracellular] + pmet_HMR_2263 [cytosol] -> 3-oxoheneicosanoyl-CoA [cytosol] + CO2 [cytosol] + CoA [cytosol] | several | - | ELOVL1 | -
HMR_2263No3: (No3) | 0.000102881 prot_Q9GZR5 [extracellular] + pmet_HMR_2263 [cytosol] -> 3-oxoheneicosanoyl-CoA [cytosol] + CO2 [cytosol] + CoA [cytosol] | several | - | ELOVL4 | -
HMR_2263No4: (No4) | 0.000102881 prot_Q9HB03 [extracellular] + pmet_HMR_2263 [cytosol] -> 3-oxoheneicosanoyl-CoA [cytosol] + CO2 [cytosol] + CoA [cytosol] | several | - | ELOVL3 | -
HMR_2263No5: (No5) | 0.000102881 prot_A1L3X0 [extracellular] + pmet_HMR_2263 [cytosol] -> 3-oxoheneicosanoyl-CoA [cytosol] + CO2 [cytosol] + CoA [cytosol] | several | - | ELOVL7 | -
HMR_2263No6: (No6) | 0.000102881 prot_Q9H5J4 [extracellular] + pmet_HMR_2263 [cytosol] -> 3-oxoheneicosanoyl-CoA [cytosol] + CO2 [cytosol] + CoA [cytosol] | several | - | ELOVL6 | -
HMR_2263No7: (No7) | 0.000102881 prot_Q9NXB9 [extracellular] + pmet_HMR_2263 [cytosol] -> 3-oxoheneicosanoyl-CoA [cytosol] + CO2 [cytosol] + CoA [cytosol] | several | - | ELOVL2 | -
HMR_2265No1: (No1) | 6.61376e-11 prot_Q9P035 [extracellular] + pmet_HMR_2265 [cytosol] -> (2E)-heneicosenoyl-CoA [cytosol] + H2O [cytosol] | several | - | HACD3 | -
HMR_2265No2: (No2) | 6.61376e-11 prot_Q9BW72 [extracellular] + pmet_HMR_2265 [cytosol] -> (2E)-heneicosenoyl-CoA [cytosol] + H2O [cytosol] | several | - | HIGD2A | -
HMR_2265No3: (No3) | 6.61376e-11 prot_B0YJ81 [extracellular] + pmet_HMR_2265 [cytosol] -> (2E)-heneicosenoyl-CoA [cytosol] + H2O [cytosol] | several | - | HACD1 | -
HMR_2265No4: (No4) | 6.61376e-11 prot_Q5VWC8 [extracellular] + pmet_HMR_2265 [cytosol] -> (2E)-heneicosenoyl-CoA [cytosol] + H2O [cytosol] | several | - | HACD4 | -
HMR_2265No5: (No5) | 6.61376e-11 prot_Q6Y1H2 [extracellular] + pmet_HMR_2265 [cytosol] -> (2E)-heneicosenoyl-CoA [cytosol] + H2O [cytosol] | several | - | HACD2 | -
HMR_2266No1: (No1) | 0.00162443 prot_Q9NZ01 [extracellular] + pmet_HMR_2266 [cytosol] -> heneicosanoyl-CoA [cytosol] + NADP+ [cytosol] | several | - | TECR | -
HMR_2266No2: (No2) | 0.00162443 prot_Q5HYJ1 [extracellular] + pmet_HMR_2266 [cytosol] -> heneicosanoyl-CoA [cytosol] + NADP+ [cytosol] | several | - | TECRL | -
HMR_2267No1: (No1) | 0.000102881 prot_Q9NYP7 [extracellular] + pmet_HMR_2267 [cytosol] -> 3-oxotricosanoyl-CoA [cytosol] + CO2 [cytosol] + CoA [cytosol] | several | - | ELOVL5 | -
HMR_2267No2: (No2) | 0.000102881 prot_Q9BW60 [extracellular] + pmet_HMR_2267 [cytosol] -> 3-oxotricosanoyl-CoA [cytosol] + CO2 [cytosol] + CoA [cytosol] | several | - | ELOVL1 | -
HMR_2267No3: (No3) | 0.000102881 prot_Q9GZR5 [extracellular] + pmet_HMR_2267 [cytosol] -> 3-oxotricosanoyl-CoA [cytosol] + CO2 [cytosol] + CoA [cytosol] | several | - | ELOVL4 | -
HMR_2267No4: (No4) | 0.000102881 prot_Q9HB03 [extracellular] + pmet_HMR_2267 [cytosol] -> 3-oxotricosanoyl-CoA [cytosol] + CO2 [cytosol] + CoA [cytosol] | several | - | ELOVL3 | -
HMR_2267No5: (No5) | 0.000102881 prot_A1L3X0 [extracellular] + pmet_HMR_2267 [cytosol] -> 3-oxotricosanoyl-CoA [cytosol] + CO2 [cytosol] + CoA [cytosol] | several | - | ELOVL7 | -
HMR_2267No6: (No6) | 0.000102881 prot_Q9H5J4 [extracellular] + pmet_HMR_2267 [cytosol] -> 3-oxotricosanoyl-CoA [cytosol] + CO2 [cytosol] + CoA [cytosol] | several | - | ELOVL6 | -
HMR_2267No7: (No7) | 0.000102881 prot_Q9NXB9 [extracellular] + pmet_HMR_2267 [cytosol] -> 3-oxotricosanoyl-CoA [cytosol] + CO2 [cytosol] + CoA [cytosol] | several | - | ELOVL2 | -
HMR_2269No1: (No1) | 6.61376e-11 prot_Q9P035 [extracellular] + pmet_HMR_2269 [cytosol] -> (2E)-tricosenoyl-CoA [cytosol] + H2O [cytosol] | several | - | HACD3 | -
HMR_2269No2: (No2) | 6.61376e-11 prot_Q9BW72 [extracellular] + pmet_HMR_2269 [cytosol] -> (2E)-tricosenoyl-CoA [cytosol] + H2O [cytosol] | several | - | HIGD2A | -
HMR_2269No3: (No3) | 6.61376e-11 prot_B0YJ81 [extracellular] + pmet_HMR_2269 [cytosol] -> (2E)-tricosenoyl-CoA [cytosol] + H2O [cytosol] | several | - | HACD1 | -
HMR_2269No4: (No4) | 6.61376e-11 prot_Q5VWC8 [extracellular] + pmet_HMR_2269 [cytosol] -> (2E)-tricosenoyl-CoA [cytosol] + H2O [cytosol] | several | - | HACD4 | -
HMR_2269No5: (No5) | 6.61376e-11 prot_Q6Y1H2 [extracellular] + pmet_HMR_2269 [cytosol] -> (2E)-tricosenoyl-CoA [cytosol] + H2O [cytosol] | several | - | HACD2 | -
HMR_2281No1: (No1) | pmet_HMR_2281 [cytosol] + 0.000793651 prot_O00767 [extracellular] -> (9E)-tetradecenoyl-CoA [cytosol] + 2 H2O [cytosol] + NADP+ [cytosol] | several | - | SCD | -
HMR_2281No2: (No2) | pmet_HMR_2281 [cytosol] + 0.000793651 prot_Q86SK9 [extracellular] -> (9E)-tetradecenoyl-CoA [cytosol] + 2 H2O [cytosol] + NADP+ [cytosol] | several | - | SCD5 | -
HMR_2282No1: (No1) | 0.000793651 prot_O00767 [extracellular] + pmet_HMR_2282 [cytosol] -> (7Z)-tetradecenoyl-CoA [cytosol] + 2 H2O [cytosol] + NADP+ [cytosol] | several | - | SCD | -
HMR_2282No2: (No2) | 0.000793651 prot_Q86SK9 [extracellular] + pmet_HMR_2282 [cytosol] -> (7Z)-tetradecenoyl-CoA [cytosol] + 2 H2O [cytosol] + NADP+ [cytosol] | several | - | SCD5 | -
HMR_2284No1: (No1) | 0.000793651 prot_O00767 [extracellular] + pmet_HMR_2284 [cytosol] -> 5-tetradecenoyl-CoA [cytosol] + 2 H2O [cytosol] + NADP+ [cytosol] | several | - | SCD | -
HMR_2284No2: (No2) | 0.000793651 prot_Q86SK9 [extracellular] + pmet_HMR_2284 [cytosol] -> 5-tetradecenoyl-CoA [cytosol] + 2 H2O [cytosol] + NADP+ [cytosol] | several | - | SCD5 | -
HMR_2286No1: (No1) | 0.000793651 prot_O00767 [extracellular] + pmet_HMR_2286 [cytosol] -> 2 H2O [cytosol] + NADP+ [cytosol] + palmitoleoyl-CoA [cytosol] | several | - | SCD | -
HMR_2286No2: (No2) | 0.000793651 prot_Q86SK9 [extracellular] + pmet_HMR_2286 [cytosol] -> 2 H2O [cytosol] + NADP+ [cytosol] + palmitoleoyl-CoA [cytosol] | several | - | SCD5 | -
HMR_2287No1: (No1) | 0.000793651 prot_O00767 [extracellular] + pmet_HMR_2287 [cytosol] -> 7-hexadecenoyl-CoA [cytosol] + 2 H2O [cytosol] + NADP+ [cytosol] | several | - | SCD | -
HMR_2287No2: (No2) | 0.000793651 prot_Q86SK9 [extracellular] + pmet_HMR_2287 [cytosol] -> 7-hexadecenoyl-CoA [cytosol] + 2 H2O [cytosol] + NADP+ [cytosol] | several | - | SCD5 | -
HMR_2292No1: (No1) | 0.000793651 prot_O00767 [extracellular] + pmet_HMR_2292 [cytosol] -> (13Z)-octadecenoyl-CoA [cytosol] + 2 H2O [cytosol] + NADP+ [cytosol] | several | - | SCD | -
HMR_2292No2: (No2) | 0.000793651 prot_Q86SK9 [extracellular] + pmet_HMR_2292 [cytosol] -> (13Z)-octadecenoyl-CoA [cytosol] + 2 H2O [cytosol] + NADP+ [cytosol] | several | - | SCD5 | -
HMR_2293No1: (No1) | 0.000793651 prot_O00767 [extracellular] + pmet_HMR_2293 [cytosol] -> cis-vaccenoyl-CoA [cytosol] + 2 H2O [cytosol] + NADP+ [cytosol] | several | - | SCD | -
HMR_2293No2: (No2) | 0.000793651 prot_Q86SK9 [extracellular] + pmet_HMR_2293 [cytosol] -> cis-vaccenoyl-CoA [cytosol] + 2 H2O [cytosol] + NADP+ [cytosol] | several | - | SCD5 | -
HMR_2294No1: (No1) | 0.000793651 prot_O00767 [extracellular] + pmet_HMR_2294 [cytosol] -> 2 H2O [cytosol] + NADP+ [cytosol] + oleoyl-CoA [cytosol] | several | - | SCD | -
HMR_2294No2: (No2) | 0.000793651 prot_Q86SK9 [extracellular] + pmet_HMR_2294 [cytosol] -> 2 H2O [cytosol] + NADP+ [cytosol] + oleoyl-CoA [cytosol] | several | - | SCD5 | -
HMR_2295No1: (No1) | 0.000793651 prot_O00767 [extracellular] + pmet_HMR_2295 [cytosol] -> (9E)-octadecenoyl-CoA [cytosol] + 2 H2O [cytosol] + NADP+ [cytosol] | several | - | SCD | -
HMR_2295No2: (No2) | 0.000793651 prot_Q86SK9 [extracellular] + pmet_HMR_2295 [cytosol] -> (9E)-octadecenoyl-CoA [cytosol] + 2 H2O [cytosol] + NADP+ [cytosol] | several | - | SCD5 | -
HMR_2296No1: (No1) | 0.000793651 prot_O00767 [extracellular] + pmet_HMR_2296 [cytosol] -> (7Z)-octadecenoyl-CoA [cytosol] + 2 H2O [cytosol] + NADP+ [cytosol] | several | - | SCD | -
HMR_2296No2: (No2) | 0.000793651 prot_Q86SK9 [extracellular] + pmet_HMR_2296 [cytosol] -> (7Z)-octadecenoyl-CoA [cytosol] + 2 H2O [cytosol] + NADP+ [cytosol] | several | - | SCD5 | -
HMR_2359No1: (No1) | pmet_HMR_2359 [cytosol] + 0.00734085 prot_O95864 [extracellular] -> (6Z,9Z)-octadecadienoyl-CoA [cytosol] + 2 H2O [cytosol] + NADP+ [cytosol] | several | - | FADS2 | -
HMR_2359No2: (No2) | pmet_HMR_2359 [cytosol] + 0.000793651 prot_O60427 [extracellular] -> (6Z,9Z)-octadecadienoyl-CoA [cytosol] + 2 H2O [cytosol] + NADP+ [cytosol] | several | - | FADS1 | -
HMR_2359No3: (No3) | pmet_HMR_2359 [cytosol] + 0.000793651 prot_Q9Y5Q0 [extracellular] -> (6Z,9Z)-octadecadienoyl-CoA [cytosol] + 2 H2O [cytosol] + NADP+ [cytosol] | several | - | FADS3 | -
HMR_2365No1: (No1) | 0.00734085 prot_O95864 [extracellular] + pmet_HMR_2365 [cytosol] -> (5Z,8Z,11Z)-eicosatrienoyl-CoA [cytosol] + 2 H2O [cytosol] + NADP+ [cytosol] | several | - | FADS2 | -
HMR_2365No2: (No2) | 0.000793651 prot_O60427 [extracellular] + pmet_HMR_2365 [cytosol] -> (5Z,8Z,11Z)-eicosatrienoyl-CoA [cytosol] + 2 H2O [cytosol] + NADP+ [cytosol] | several | - | FADS1 | -
HMR_2365No3: (No3) | 0.000793651 prot_Q9Y5Q0 [extracellular] + pmet_HMR_2365 [cytosol] -> (5Z,8Z,11Z)-eicosatrienoyl-CoA [cytosol] + 2 H2O [cytosol] + NADP+ [cytosol] | several | - | FADS3 | -
HMR_2288No1: (No1) | 0.000793651 prot_O00767 [extracellular] + pmet_HMR_2288 [cytosol] -> (10Z)-heptadecenoyl-CoA [cytosol] + 2 H2O [cytosol] + NADP+ [cytosol] | several | - | SCD | -
HMR_2288No2: (No2) | 0.000793651 prot_Q86SK9 [extracellular] + pmet_HMR_2288 [cytosol] -> (10Z)-heptadecenoyl-CoA [cytosol] + 2 H2O [cytosol] + NADP+ [cytosol] | several | - | SCD5 | -
HMR_2289No1: (No1) | 0.000793651 prot_O00767 [extracellular] + pmet_HMR_2289 [cytosol] -> 9-heptadecenoyl-CoA [cytosol] + 2 H2O [cytosol] + NADP+ [cytosol] | several | - | SCD | -
HMR_2289No2: (No2) | 0.000793651 prot_Q86SK9 [extracellular] + pmet_HMR_2289 [cytosol] -> 9-heptadecenoyl-CoA [cytosol] + 2 H2O [cytosol] + NADP+ [cytosol] | several | - | SCD5 | -
HMR_0709No1: (No1) | pmet_HMR_0709 [peroxisome] + 0.00750751 prot_O00154 [extracellular] -> CoA [peroxisome] + palmitate [peroxisome] | several | - | ACOT7 | -
HMR_0709No2: (No2) | 0.00750751 prot_P49753 [extracellular] + pmet_HMR_0709 [peroxisome] -> CoA [peroxisome] + palmitate [peroxisome] | several | - | ACOT2 | -
HMR_0709No3: (No3) | pmet_HMR_0709 [peroxisome] + 2.442e-05 prot_P50897 [extracellular] -> CoA [peroxisome] + palmitate [peroxisome] | several | - | PPT1 | -
HMR_0709No4: (No4) | pmet_HMR_0709 [peroxisome] + 0.00750751 prot_Q14032 [extracellular] -> CoA [peroxisome] + palmitate [peroxisome] | several | - | BAAT | -
HMR_0709No5: (No5) | 0.00750751 prot_Q8N9L9 [extracellular] + pmet_HMR_0709 [peroxisome] -> CoA [peroxisome] + palmitate [peroxisome] | several | - | ACOT4 | -
HMR_0709No6: (No6) | pmet_HMR_0709 [peroxisome] + 0.00750751 prot_Q86TX2 [extracellular] -> CoA [peroxisome] + palmitate [peroxisome] | several | - | ACOT1 | -
HMR_0709No7: (No7) | pmet_HMR_0709 [peroxisome] + 1.67336e-05 prot_Q3I5F7 [extracellular] -> CoA [peroxisome] + palmitate [peroxisome] | several | - | ACOT6 | -
HMR_0709No8: (No8) | pmet_HMR_0709 [peroxisome] + 1.67336e-05 prot_Q9UMR5 [extracellular] -> CoA [peroxisome] + palmitate [peroxisome] | several | - | PPT2 | -
HMR_2151No1: (No1) | pmet_HMR_2151 [cytosol] + 2.77778e-06 prot_Q8IVS2 [extracellular] -> CoA [cytosol] + malonyl-[ACP] [cytosol] | several | - | MCAT | -
HMR_2151No2: (No2) | 0.000102881 prot_P49327 [extracellular] + pmet_HMR_2151 [cytosol] -> CoA [cytosol] + malonyl-[ACP] [cytosol] | several | - | FASN | -
HMR_2172No1: (No1) | pmet_HMR_2172 [cytosol] + 7.80275e-06 prot_Q9NV23 [extracellular] -> [ACP] [cytosol] + lauric acid [cytosol] | several | - | OLAH | -
HMR_2172No2: (No2) | 6.61376e-11 prot_P49327 [extracellular] + pmet_HMR_2172 [cytosol] -> [ACP] [cytosol] + lauric acid [cytosol] | several | - | FASN | -
HMR_2177No1: (No1) | 7.80275e-06 prot_Q9NV23 [extracellular] + pmet_HMR_2177 [cytosol] -> [ACP] [cytosol] + myristic acid [cytosol] | several | - | OLAH | -
HMR_2177No2: (No2) | 6.61376e-11 prot_P49327 [extracellular] + pmet_HMR_2177 [cytosol] -> [ACP] [cytosol] + myristic acid [cytosol] | several | - | FASN | -
HMR_2248No1: (No1) | 7.80275e-06 prot_Q9NV23 [extracellular] + pmet_HMR_2248 [cytosol] -> [ACP] [cytosol] + tridecylic acid [cytosol] | several | - | OLAH | -
HMR_2248No2: (No2) | 6.61376e-11 prot_P49327 [extracellular] + pmet_HMR_2248 [cytosol] -> [ACP] [cytosol] + tridecylic acid [cytosol] | several | - | FASN | -
HMR_2253No1: (No1) | 7.80275e-06 prot_Q9NV23 [extracellular] + pmet_HMR_2253 [cytosol] -> [ACP] [cytosol] + pentadecylic acid [cytosol] | several | - | OLAH | -
HMR_2253No2: (No2) | 6.61376e-11 prot_P49327 [extracellular] + pmet_HMR_2253 [cytosol] -> [ACP] [cytosol] + pentadecylic acid [cytosol] | several | - | FASN | -
HMR_2258No1: (No1) | 7.80275e-06 prot_Q9NV23 [extracellular] + pmet_HMR_2258 [cytosol] -> [ACP] [cytosol] + margaric acid [cytosol] | several | - | OLAH | -
HMR_2258No2: (No2) | 6.61376e-11 prot_P49327 [extracellular] + pmet_HMR_2258 [cytosol] -> [ACP] [cytosol] + margaric acid [cytosol] | several | - | FASN | -
HMR_2440No1: (No1) | pmet_HMR_2440 [cytosol] + 2.12044e-05 prot_P16050 [extracellular] -> 13(S)-HPODE [cytosol] | several | - | ALOX15 | -
HMR_2440No2: (No2) | pmet_HMR_2440 [cytosol] + 2.12044e-05 prot_O15296 [extracellular] -> 13(S)-HPODE [cytosol] | several | - | ALOX15B | -
HMR_2441No1: (No1) | 4.14594e-07 prot_Q96SL4 [extracellular] + pmet_HMR_2441 [cytosol] -> 13(S)-HODE [cytosol] + H2O [cytosol] + NADP+ [cytosol] | several | - | GPX7 | -
HMR_2441No2: (No2) | 1.32749e-08 prot_P30041 [extracellular] + pmet_HMR_2441 [cytosol] -> 13(S)-HODE [cytosol] + H2O [cytosol] + NADP+ [cytosol] | several | - | PRDX6 | -
HMR_2441No3: (No3) | 4.14594e-07 prot_Q8TED1 [extracellular] + pmet_HMR_2441 [cytosol] -> 13(S)-HODE [cytosol] + H2O [cytosol] + NADP+ [cytosol] | several | - | GPX8 | -
HMR_2441No4: (No4) | 3.0525e-06 prot_P36969 [extracellular] + pmet_HMR_2441 [cytosol] -> 13(S)-HODE [cytosol] + H2O [cytosol] + NADP+ [cytosol] | several | - | GPX4 | -
HMR_2441No5: (No5) | 4.14594e-07 prot_P18283 [extracellular] + pmet_HMR_2441 [cytosol] -> 13(S)-HODE [cytosol] + H2O [cytosol] + NADP+ [cytosol] | several | - | GPX2 | -
HMR_2441No6: (No6) | 4.14594e-07 prot_P59796 [extracellular] + pmet_HMR_2441 [cytosol] -> 13(S)-HODE [cytosol] + H2O [cytosol] + NADP+ [cytosol] | several | - | GPX6 | -
HMR_2441No7: (No7) | 4.14594e-07 prot_P22352 [extracellular] + pmet_HMR_2441 [cytosol] -> 13(S)-HODE [cytosol] + H2O [cytosol] + NADP+ [cytosol] | several | - | GPX3 | -
HMR_2441No8: (No8) | 4.14594e-07 prot_O75715 [extracellular] + pmet_HMR_2441 [cytosol] -> 13(S)-HODE [cytosol] + H2O [cytosol] + NADP+ [cytosol] | several | - | GPX5 | -
HMR_2441No9: (No9) | 4.14594e-07 prot_P07203 [extracellular] + pmet_HMR_2441 [cytosol] -> 13(S)-HODE [cytosol] + H2O [cytosol] + NADP+ [cytosol] | several | - | GPX1 | -
HMR_2455No1: (No1) | pmet_HMR_2455 [cytosol] + 2.17865e-05 prot_Q9HB55 [extracellular] -> 9(10)-EpOME [cytosol] + H2O [cytosol] + NADP+ [cytosol] | several | - | CYP3A43 | -
HMR_2455No2: (No2) | pmet_HMR_2455 [cytosol] + 2.17865e-05 prot_P10635 [extracellular] -> 9(10)-EpOME [cytosol] + H2O [cytosol] + NADP+ [cytosol] | several | - | CYP2D6 | -
HMR_2455No3: (No3) | pmet_HMR_2455 [cytosol] + 2.17865e-05 prot_P20815 [extracellular] -> 9(10)-EpOME [cytosol] + H2O [cytosol] + NADP+ [cytosol] | several | - | CYP3A5 | -
HMR_2455No4: (No4) | pmet_HMR_2455 [cytosol] + 2.17865e-05 prot_P33260 [extracellular] -> 9(10)-EpOME [cytosol] + H2O [cytosol] + NADP+ [cytosol] | several | - | CYP2C18 | -
HMR_2455No5: (No5) | 1.17702e-05 prot_P05181 [extracellular] + pmet_HMR_2455 [cytosol] -> 9(10)-EpOME [cytosol] + H2O [cytosol] + NADP+ [cytosol] | several | - | CYP2E1 | -
HMR_2455No6: (No6) | pmet_HMR_2455 [cytosol] + 2.17865e-05 prot_P51589 [extracellular] -> 9(10)-EpOME [cytosol] + H2O [cytosol] + NADP+ [cytosol] | several | - | CYP2J2 | -
HMR_2455No7: (No7) | pmet_HMR_2455 [cytosol] + 5.31632e-06 prot_P11511 [extracellular] -> 9(10)-EpOME [cytosol] + H2O [cytosol] + NADP+ [cytosol] | several | - | CYP19A1 | -
HMR_2455No8: (No8) | 2.17865e-05 prot_Q16678 [extracellular] + pmet_HMR_2455 [cytosol] -> 9(10)-EpOME [cytosol] + H2O [cytosol] + NADP+ [cytosol] | several | - | CYP1B1 | -
HMR_2455No9: (No9) | pmet_HMR_2455 [cytosol] + 1.17702e-05 prot_P11712 [extracellular] -> 9(10)-EpOME [cytosol] + H2O [cytosol] + NADP+ [cytosol] | several | - | CYP2C9 | -
HMR_2455No10: (No10) | pmet_HMR_2455 [cytosol] + 2.17865e-05 prot_P10632 [extracellular] -> 9(10)-EpOME [cytosol] + H2O [cytosol] + NADP+ [cytosol] | several | - | CYP2C8 | -
HMR_2455No11: (No11) | 2.17865e-05 prot_P04798 [extracellular] + pmet_HMR_2455 [cytosol] -> 9(10)-EpOME [cytosol] + H2O [cytosol] + NADP+ [cytosol] | several | - | CYP1A1 | -
HMR_2455No12: (No12) | 2.17865e-05 prot_P05177 [extracellular] + pmet_HMR_2455 [cytosol] -> 9(10)-EpOME [cytosol] + H2O [cytosol] + NADP+ [cytosol] | several | - | CYP1A2 | -
HMR_2455No13: (No13) | pmet_HMR_2455 [cytosol] + 2.17865e-05 prot_P13584 [extracellular] -> 9(10)-EpOME [cytosol] + H2O [cytosol] + NADP+ [cytosol] | several | - | CYP4B1 | -
HMR_2455No14: (No14) | pmet_HMR_2455 [cytosol] + 2.17865e-05 prot_Q7Z449 [extracellular] -> 9(10)-EpOME [cytosol] + H2O [cytosol] + NADP+ [cytosol] | several | - | CYP2U1 | -
HMR_2455No15: (No15) | pmet_HMR_2455 [cytosol] + 2.17865e-05 prot_P08684 [extracellular] -> 9(10)-EpOME [cytosol] + H2O [cytosol] + NADP+ [cytosol] | several | - | CYP3A4 | -
HMR_2455No16: (No16) | pmet_HMR_2455 [cytosol] + 2.17865e-05 prot_P24462 [extracellular] -> 9(10)-EpOME [cytosol] + H2O [cytosol] + NADP+ [cytosol] | several | - | CYP3A7 | -
HMR_2455No17: (No17) | pmet_HMR_2455 [cytosol] + 2.17865e-05 prot_Q96SQ9 [extracellular] -> 9(10)-EpOME [cytosol] + H2O [cytosol] + NADP+ [cytosol] | several | - | CYP2S1 | -
HMR_2455No18: (No18) | pmet_HMR_2455 [cytosol] + 0.000606502 prot_Q9HBI6 [extracellular] -> 9(10)-EpOME [cytosol] + H2O [cytosol] + NADP+ [cytosol] | several | - | CYP4F11 | -
HMR_2455No19: (No19) | pmet_HMR_2455 [cytosol] + 2.17865e-05 prot_Q86W10 [extracellular] -> 9(10)-EpOME [cytosol] + H2O [cytosol] + NADP+ [cytosol] | several | - | CYP4Z1 | -
HMR_2455No20: (No20) | pmet_HMR_2455 [cytosol] + 2.17865e-05 prot_Q9HCS2 [extracellular] -> 9(10)-EpOME [cytosol] + H2O [cytosol] + NADP+ [cytosol] | several | - | CYP4F12 | -
HMR_2455No21: (No21) | pmet_HMR_2455 [cytosol] + 2.17865e-05 prot_Q8N118 [extracellular] -> 9(10)-EpOME [cytosol] + H2O [cytosol] + NADP+ [cytosol] | several | - | CYP4X1 | -
HMR_2455No22: (No22) | pmet_HMR_2455 [cytosol] + 2.17865e-05 prot_P98187 [extracellular] -> 9(10)-EpOME [cytosol] + H2O [cytosol] + NADP+ [cytosol] | several | - | CYP4F8 | -
HMR_2455No23: (No23) | pmet_HMR_2455 [cytosol] + 1.17702e-05 prot_P20813 [extracellular] -> 9(10)-EpOME [cytosol] + H2O [cytosol] + NADP+ [cytosol] | several | - | CYP2B6 | -
HMR_2455No24: (No24) | pmet_HMR_2455 [cytosol] + 2.17865e-05 prot_P24903 [extracellular] -> 9(10)-EpOME [cytosol] + H2O [cytosol] + NADP+ [cytosol] | several | - | CYP2F1 | -
HMR_2455No25: (No25) | pmet_HMR_2455 [cytosol] + 2.17865e-05 prot_Q16696 [extracellular] -> 9(10)-EpOME [cytosol] + H2O [cytosol] + NADP+ [cytosol] | several | - | CYP2A13 | -
HMR_2455No26: (No26) | pmet_HMR_2455 [cytosol] + 2.17865e-05 prot_P20853 [extracellular] -> 9(10)-EpOME [cytosol] + H2O [cytosol] + NADP+ [cytosol] | several | - | CYP2A7 | -
HMR_2455No27: (No27) | pmet_HMR_2455 [cytosol] + 1.17702e-05 prot_P11509 [extracellular] -> 9(10)-EpOME [cytosol] + H2O [cytosol] + NADP+ [cytosol] | several | - | CYP2A6 | -
HMR_2456No1: (No1) | 2.17865e-05 prot_Q9HB55 [extracellular] + pmet_HMR_2456 [endoplasmic reticulum] -> 9(10)-EpOME [endoplasmic reticulum] + H2O [endoplasmic reticulum] + NADP+ [endoplasmic reticulum] | several | - | CYP3A43 | -
HMR_2456No2: (No2) | 2.17865e-05 prot_P10635 [extracellular] + pmet_HMR_2456 [endoplasmic reticulum] -> 9(10)-EpOME [endoplasmic reticulum] + H2O [endoplasmic reticulum] + NADP+ [endoplasmic reticulum] | several | - | CYP2D6 | -
HMR_2456No3: (No3) | 2.17865e-05 prot_P20815 [extracellular] + pmet_HMR_2456 [endoplasmic reticulum] -> 9(10)-EpOME [endoplasmic reticulum] + H2O [endoplasmic reticulum] + NADP+ [endoplasmic reticulum] | several | - | CYP3A5 | -
HMR_2456No4: (No4) | 2.17865e-05 prot_P33260 [extracellular] + pmet_HMR_2456 [endoplasmic reticulum] -> 9(10)-EpOME [endoplasmic reticulum] + H2O [endoplasmic reticulum] + NADP+ [endoplasmic reticulum] | several | - | CYP2C18 | -
HMR_2456No5: (No5) | 1.17702e-05 prot_P05181 [extracellular] + pmet_HMR_2456 [endoplasmic reticulum] -> 9(10)-EpOME [endoplasmic reticulum] + H2O [endoplasmic reticulum] + NADP+ [endoplasmic reticulum] | several | - | CYP2E1 | -
HMR_2456No6: (No6) | 2.17865e-05 prot_P51589 [extracellular] + pmet_HMR_2456 [endoplasmic reticulum] -> 9(10)-EpOME [endoplasmic reticulum] + H2O [endoplasmic reticulum] + NADP+ [endoplasmic reticulum] | several | - | CYP2J2 | -
HMR_2456No7: (No7) | 5.31632e-06 prot_P11511 [extracellular] + pmet_HMR_2456 [endoplasmic reticulum] -> 9(10)-EpOME [endoplasmic reticulum] + H2O [endoplasmic reticulum] + NADP+ [endoplasmic reticulum] | several | - | CYP19A1 | -
HMR_2456No8: (No8) | 2.17865e-05 prot_Q16678 [extracellular] + pmet_HMR_2456 [endoplasmic reticulum] -> 9(10)-EpOME [endoplasmic reticulum] + H2O [endoplasmic reticulum] + NADP+ [endoplasmic reticulum] | several | - | CYP1B1 | -
HMR_2456No9: (No9) | 1.17702e-05 prot_P11712 [extracellular] + pmet_HMR_2456 [endoplasmic reticulum] -> 9(10)-EpOME [endoplasmic reticulum] + H2O [endoplasmic reticulum] + NADP+ [endoplasmic reticulum] | several | - | CYP2C9 | -
HMR_2456No10: (No10) | 2.17865e-05 prot_P10632 [extracellular] + pmet_HMR_2456 [endoplasmic reticulum] -> 9(10)-EpOME [endoplasmic reticulum] + H2O [endoplasmic reticulum] + NADP+ [endoplasmic reticulum] | several | - | CYP2C8 | -
HMR_2456No11: (No11) | 2.17865e-05 prot_P04798 [extracellular] + pmet_HMR_2456 [endoplasmic reticulum] -> 9(10)-EpOME [endoplasmic reticulum] + H2O [endoplasmic reticulum] + NADP+ [endoplasmic reticulum] | several | - | CYP1A1 | -
HMR_2456No12: (No12) | 2.17865e-05 prot_P05177 [extracellular] + pmet_HMR_2456 [endoplasmic reticulum] -> 9(10)-EpOME [endoplasmic reticulum] + H2O [endoplasmic reticulum] + NADP+ [endoplasmic reticulum] | several | - | CYP1A2 | -
HMR_2456No13: (No13) | 2.17865e-05 prot_P13584 [extracellular] + pmet_HMR_2456 [endoplasmic reticulum] -> 9(10)-EpOME [endoplasmic reticulum] + H2O [endoplasmic reticulum] + NADP+ [endoplasmic reticulum] | several | - | CYP4B1 | -
HMR_2456No14: (No14) | 2.17865e-05 prot_Q7Z449 [extracellular] + pmet_HMR_2456 [endoplasmic reticulum] -> 9(10)-EpOME [endoplasmic reticulum] + H2O [endoplasmic reticulum] + NADP+ [endoplasmic reticulum] | several | - | CYP2U1 | -
HMR_2456No15: (No15) | 2.17865e-05 prot_P08684 [extracellular] + pmet_HMR_2456 [endoplasmic reticulum] -> 9(10)-EpOME [endoplasmic reticulum] + H2O [endoplasmic reticulum] + NADP+ [endoplasmic reticulum] | several | - | CYP3A4 | -
HMR_2456No16: (No16) | 2.17865e-05 prot_P24462 [extracellular] + pmet_HMR_2456 [endoplasmic reticulum] -> 9(10)-EpOME [endoplasmic reticulum] + H2O [endoplasmic reticulum] + NADP+ [endoplasmic reticulum] | several | - | CYP3A7 | -
HMR_2456No17: (No17) | 2.17865e-05 prot_Q96SQ9 [extracellular] + pmet_HMR_2456 [endoplasmic reticulum] -> 9(10)-EpOME [endoplasmic reticulum] + H2O [endoplasmic reticulum] + NADP+ [endoplasmic reticulum] | several | - | CYP2S1 | -
HMR_2456No18: (No18) | 0.000606502 prot_Q9HBI6 [extracellular] + pmet_HMR_2456 [endoplasmic reticulum] -> 9(10)-EpOME [endoplasmic reticulum] + H2O [endoplasmic reticulum] + NADP+ [endoplasmic reticulum] | several | - | CYP4F11 | -
HMR_2456No19: (No19) | 2.17865e-05 prot_Q86W10 [extracellular] + pmet_HMR_2456 [endoplasmic reticulum] -> 9(10)-EpOME [endoplasmic reticulum] + H2O [endoplasmic reticulum] + NADP+ [endoplasmic reticulum] | several | - | CYP4Z1 | -
HMR_2456No20: (No20) | 2.17865e-05 prot_Q9HCS2 [extracellular] + pmet_HMR_2456 [endoplasmic reticulum] -> 9(10)-EpOME [endoplasmic reticulum] + H2O [endoplasmic reticulum] + NADP+ [endoplasmic reticulum] | several | - | CYP4F12 | -
HMR_2456No21: (No21) | 2.17865e-05 prot_Q8N118 [extracellular] + pmet_HMR_2456 [endoplasmic reticulum] -> 9(10)-EpOME [endoplasmic reticulum] + H2O [endoplasmic reticulum] + NADP+ [endoplasmic reticulum] | several | - | CYP4X1 | -
HMR_2456No22: (No22) | 2.17865e-05 prot_P98187 [extracellular] + pmet_HMR_2456 [endoplasmic reticulum] -> 9(10)-EpOME [endoplasmic reticulum] + H2O [endoplasmic reticulum] + NADP+ [endoplasmic reticulum] | several | - | CYP4F8 | -
HMR_2456No23: (No23) | 1.17702e-05 prot_P20813 [extracellular] + pmet_HMR_2456 [endoplasmic reticulum] -> 9(10)-EpOME [endoplasmic reticulum] + H2O [endoplasmic reticulum] + NADP+ [endoplasmic reticulum] | several | - | CYP2B6 | -
HMR_2456No24: (No24) | 2.17865e-05 prot_P24903 [extracellular] + pmet_HMR_2456 [endoplasmic reticulum] -> 9(10)-EpOME [endoplasmic reticulum] + H2O [endoplasmic reticulum] + NADP+ [endoplasmic reticulum] | several | - | CYP2F1 | -
HMR_2456No25: (No25) | 2.17865e-05 prot_Q16696 [extracellular] + pmet_HMR_2456 [endoplasmic reticulum] -> 9(10)-EpOME [endoplasmic reticulum] + H2O [endoplasmic reticulum] + NADP+ [endoplasmic reticulum] | several | - | CYP2A13 | -
HMR_2456No26: (No26) | 2.17865e-05 prot_P20853 [extracellular] + pmet_HMR_2456 [endoplasmic reticulum] -> 9(10)-EpOME [endoplasmic reticulum] + H2O [endoplasmic reticulum] + NADP+ [endoplasmic reticulum] | several | - | CYP2A7 | -
HMR_2456No27: (No27) | 1.17702e-05 prot_P11509 [extracellular] + pmet_HMR_2456 [endoplasmic reticulum] -> 9(10)-EpOME [endoplasmic reticulum] + H2O [endoplasmic reticulum] + NADP+ [endoplasmic reticulum] | several | - | CYP2A6 | -
HMR_2457No1: (No1) | 2.17865e-05 prot_Q9HB55 [extracellular] + pmet_HMR_2457 [cytosol] -> 12(13)-EpOME [cytosol] + H2O [cytosol] + NADP+ [cytosol] | several | - | CYP3A43 | -
HMR_2457No2: (No2) | 2.17865e-05 prot_P10635 [extracellular] + pmet_HMR_2457 [cytosol] -> 12(13)-EpOME [cytosol] + H2O [cytosol] + NADP+ [cytosol] | several | - | CYP2D6 | -
HMR_2457No3: (No3) | 2.17865e-05 prot_P20815 [extracellular] + pmet_HMR_2457 [cytosol] -> 12(13)-EpOME [cytosol] + H2O [cytosol] + NADP+ [cytosol] | several | - | CYP3A5 | -
HMR_2457No4: (No4) | 2.17865e-05 prot_P33260 [extracellular] + pmet_HMR_2457 [cytosol] -> 12(13)-EpOME [cytosol] + H2O [cytosol] + NADP+ [cytosol] | several | - | CYP2C18 | -
HMR_2457No5: (No5) | 1.17702e-05 prot_P05181 [extracellular] + pmet_HMR_2457 [cytosol] -> 12(13)-EpOME [cytosol] + H2O [cytosol] + NADP+ [cytosol] | several | - | CYP2E1 | -
HMR_2457No6: (No6) | 2.17865e-05 prot_P51589 [extracellular] + pmet_HMR_2457 [cytosol] -> 12(13)-EpOME [cytosol] + H2O [cytosol] + NADP+ [cytosol] | several | - | CYP2J2 | -
HMR_2457No7: (No7) | 5.31632e-06 prot_P11511 [extracellular] + pmet_HMR_2457 [cytosol] -> 12(13)-EpOME [cytosol] + H2O [cytosol] + NADP+ [cytosol] | several | - | CYP19A1 | -
HMR_2457No8: (No8) | 2.17865e-05 prot_Q16678 [extracellular] + pmet_HMR_2457 [cytosol] -> 12(13)-EpOME [cytosol] + H2O [cytosol] + NADP+ [cytosol] | several | - | CYP1B1 | -
HMR_2457No9: (No9) | 1.17702e-05 prot_P11712 [extracellular] + pmet_HMR_2457 [cytosol] -> 12(13)-EpOME [cytosol] + H2O [cytosol] + NADP+ [cytosol] | several | - | CYP2C9 | -
HMR_2457No10: (No10) | 2.17865e-05 prot_P10632 [extracellular] + pmet_HMR_2457 [cytosol] -> 12(13)-EpOME [cytosol] + H2O [cytosol] + NADP+ [cytosol] | several | - | CYP2C8 | -
HMR_2457No11: (No11) | 2.17865e-05 prot_P04798 [extracellular] + pmet_HMR_2457 [cytosol] -> 12(13)-EpOME [cytosol] + H2O [cytosol] + NADP+ [cytosol] | several | - | CYP1A1 | -
HMR_2457No12: (No12) | 2.17865e-05 prot_P05177 [extracellular] + pmet_HMR_2457 [cytosol] -> 12(13)-EpOME [cytosol] + H2O [cytosol] + NADP+ [cytosol] | several | - | CYP1A2 | -
HMR_2457No13: (No13) | 2.17865e-05 prot_P13584 [extracellular] + pmet_HMR_2457 [cytosol] -> 12(13)-EpOME [cytosol] + H2O [cytosol] + NADP+ [cytosol] | several | - | CYP4B1 | -
HMR_2457No14: (No14) | 2.17865e-05 prot_Q7Z449 [extracellular] + pmet_HMR_2457 [cytosol] -> 12(13)-EpOME [cytosol] + H2O [cytosol] + NADP+ [cytosol] | several | - | CYP2U1 | -
HMR_2457No15: (No15) | 2.17865e-05 prot_P08684 [extracellular] + pmet_HMR_2457 [cytosol] -> 12(13)-EpOME [cytosol] + H2O [cytosol] + NADP+ [cytosol] | several | - | CYP3A4 | -
HMR_2457No16: (No16) | 2.17865e-05 prot_P24462 [extracellular] + pmet_HMR_2457 [cytosol] -> 12(13)-EpOME [cytosol] + H2O [cytosol] + NADP+ [cytosol] | several | - | CYP3A7 | -
HMR_2457No17: (No17) | 2.17865e-05 prot_Q96SQ9 [extracellular] + pmet_HMR_2457 [cytosol] -> 12(13)-EpOME [cytosol] + H2O [cytosol] + NADP+ [cytosol] | several | - | CYP2S1 | -
HMR_2457No18: (No18) | 0.000606502 prot_Q9HBI6 [extracellular] + pmet_HMR_2457 [cytosol] -> 12(13)-EpOME [cytosol] + H2O [cytosol] + NADP+ [cytosol] | several | - | CYP4F11 | -
HMR_2457No19: (No19) | 2.17865e-05 prot_Q86W10 [extracellular] + pmet_HMR_2457 [cytosol] -> 12(13)-EpOME [cytosol] + H2O [cytosol] + NADP+ [cytosol] | several | - | CYP4Z1 | -
HMR_2457No20: (No20) | 2.17865e-05 prot_Q9HCS2 [extracellular] + pmet_HMR_2457 [cytosol] -> 12(13)-EpOME [cytosol] + H2O [cytosol] + NADP+ [cytosol] | several | - | CYP4F12 | -
HMR_2457No21: (No21) | 2.17865e-05 prot_Q8N118 [extracellular] + pmet_HMR_2457 [cytosol] -> 12(13)-EpOME [cytosol] + H2O [cytosol] + NADP+ [cytosol] | several | - | CYP4X1 | -
HMR_2457No22: (No22) | 2.17865e-05 prot_P98187 [extracellular] + pmet_HMR_2457 [cytosol] -> 12(13)-EpOME [cytosol] + H2O [cytosol] + NADP+ [cytosol] | several | - | CYP4F8 | -
HMR_2457No23: (No23) | 1.17702e-05 prot_P20813 [extracellular] + pmet_HMR_2457 [cytosol] -> 12(13)-EpOME [cytosol] + H2O [cytosol] + NADP+ [cytosol] | several | - | CYP2B6 | -
HMR_2457No24: (No24) | 2.17865e-05 prot_P24903 [extracellular] + pmet_HMR_2457 [cytosol] -> 12(13)-EpOME [cytosol] + H2O [cytosol] + NADP+ [cytosol] | several | - | CYP2F1 | -
HMR_2457No25: (No25) | 2.17865e-05 prot_Q16696 [extracellular] + pmet_HMR_2457 [cytosol] -> 12(13)-EpOME [cytosol] + H2O [cytosol] + NADP+ [cytosol] | several | - | CYP2A13 | -
HMR_2457No26: (No26) | 2.17865e-05 prot_P20853 [extracellular] + pmet_HMR_2457 [cytosol] -> 12(13)-EpOME [cytosol] + H2O [cytosol] + NADP+ [cytosol] | several | - | CYP2A7 | -
HMR_2457No27: (No27) | 1.17702e-05 prot_P11509 [extracellular] + pmet_HMR_2457 [cytosol] -> 12(13)-EpOME [cytosol] + H2O [cytosol] + NADP+ [cytosol] | several | - | CYP2A6 | -
HMR_2458No1: (No1) | 2.17865e-05 prot_Q9HB55 [extracellular] + pmet_HMR_2458 [endoplasmic reticulum] -> 12(13)-EpOME [endoplasmic reticulum] + H2O [endoplasmic reticulum] + NADP+ [endoplasmic reticulum] | several | - | CYP3A43 | -
HMR_2458No2: (No2) | 2.17865e-05 prot_P10635 [extracellular] + pmet_HMR_2458 [endoplasmic reticulum] -> 12(13)-EpOME [endoplasmic reticulum] + H2O [endoplasmic reticulum] + NADP+ [endoplasmic reticulum] | several | - | CYP2D6 | -
HMR_2458No3: (No3) | 2.17865e-05 prot_P20815 [extracellular] + pmet_HMR_2458 [endoplasmic reticulum] -> 12(13)-EpOME [endoplasmic reticulum] + H2O [endoplasmic reticulum] + NADP+ [endoplasmic reticulum] | several | - | CYP3A5 | -
HMR_2458No4: (No4) | 2.17865e-05 prot_P33260 [extracellular] + pmet_HMR_2458 [endoplasmic reticulum] -> 12(13)-EpOME [endoplasmic reticulum] + H2O [endoplasmic reticulum] + NADP+ [endoplasmic reticulum] | several | - | CYP2C18 | -
HMR_2458No5: (No5) | 1.17702e-05 prot_P05181 [extracellular] + pmet_HMR_2458 [endoplasmic reticulum] -> 12(13)-EpOME [endoplasmic reticulum] + H2O [endoplasmic reticulum] + NADP+ [endoplasmic reticulum] | several | - | CYP2E1 | -
HMR_2458No6: (No6) | 2.17865e-05 prot_P51589 [extracellular] + pmet_HMR_2458 [endoplasmic reticulum] -> 12(13)-EpOME [endoplasmic reticulum] + H2O [endoplasmic reticulum] + NADP+ [endoplasmic reticulum] | several | - | CYP2J2 | -
HMR_2458No7: (No7) | 5.31632e-06 prot_P11511 [extracellular] + pmet_HMR_2458 [endoplasmic reticulum] -> 12(13)-EpOME [endoplasmic reticulum] + H2O [endoplasmic reticulum] + NADP+ [endoplasmic reticulum] | several | - | CYP19A1 | -
HMR_2458No8: (No8) | 2.17865e-05 prot_Q16678 [extracellular] + pmet_HMR_2458 [endoplasmic reticulum] -> 12(13)-EpOME [endoplasmic reticulum] + H2O [endoplasmic reticulum] + NADP+ [endoplasmic reticulum] | several | - | CYP1B1 | -
HMR_2458No9: (No9) | 1.17702e-05 prot_P11712 [extracellular] + pmet_HMR_2458 [endoplasmic reticulum] -> 12(13)-EpOME [endoplasmic reticulum] + H2O [endoplasmic reticulum] + NADP+ [endoplasmic reticulum] | several | - | CYP2C9 | -
HMR_2458No10: (No10) | 2.17865e-05 prot_P10632 [extracellular] + pmet_HMR_2458 [endoplasmic reticulum] -> 12(13)-EpOME [endoplasmic reticulum] + H2O [endoplasmic reticulum] + NADP+ [endoplasmic reticulum] | several | - | CYP2C8 | -
HMR_2458No11: (No11) | 2.17865e-05 prot_P04798 [extracellular] + pmet_HMR_2458 [endoplasmic reticulum] -> 12(13)-EpOME [endoplasmic reticulum] + H2O [endoplasmic reticulum] + NADP+ [endoplasmic reticulum] | several | - | CYP1A1 | -
HMR_2458No12: (No12) | 2.17865e-05 prot_P05177 [extracellular] + pmet_HMR_2458 [endoplasmic reticulum] -> 12(13)-EpOME [endoplasmic reticulum] + H2O [endoplasmic reticulum] + NADP+ [endoplasmic reticulum] | several | - | CYP1A2 | -
HMR_2458No13: (No13) | 2.17865e-05 prot_P13584 [extracellular] + pmet_HMR_2458 [endoplasmic reticulum] -> 12(13)-EpOME [endoplasmic reticulum] + H2O [endoplasmic reticulum] + NADP+ [endoplasmic reticulum] | several | - | CYP4B1 | -
HMR_2458No14: (No14) | 2.17865e-05 prot_Q7Z449 [extracellular] + pmet_HMR_2458 [endoplasmic reticulum] -> 12(13)-EpOME [endoplasmic reticulum] + H2O [endoplasmic reticulum] + NADP+ [endoplasmic reticulum] | several | - | CYP2U1 | -
HMR_2458No15: (No15) | 2.17865e-05 prot_P08684 [extracellular] + pmet_HMR_2458 [endoplasmic reticulum] -> 12(13)-EpOME [endoplasmic reticulum] + H2O [endoplasmic reticulum] + NADP+ [endoplasmic reticulum] | several | - | CYP3A4 | -
HMR_2458No16: (No16) | 2.17865e-05 prot_P24462 [extracellular] + pmet_HMR_2458 [endoplasmic reticulum] -> 12(13)-EpOME [endoplasmic reticulum] + H2O [endoplasmic reticulum] + NADP+ [endoplasmic reticulum] | several | - | CYP3A7 | -
HMR_2458No17: (No17) | 2.17865e-05 prot_Q96SQ9 [extracellular] + pmet_HMR_2458 [endoplasmic reticulum] -> 12(13)-EpOME [endoplasmic reticulum] + H2O [endoplasmic reticulum] + NADP+ [endoplasmic reticulum] | several | - | CYP2S1 | -
HMR_2458No18: (No18) | 0.000606502 prot_Q9HBI6 [extracellular] + pmet_HMR_2458 [endoplasmic reticulum] -> 12(13)-EpOME [endoplasmic reticulum] + H2O [endoplasmic reticulum] + NADP+ [endoplasmic reticulum] | several | - | CYP4F11 | -
HMR_2458No19: (No19) | 2.17865e-05 prot_Q86W10 [extracellular] + pmet_HMR_2458 [endoplasmic reticulum] -> 12(13)-EpOME [endoplasmic reticulum] + H2O [endoplasmic reticulum] + NADP+ [endoplasmic reticulum] | several | - | CYP4Z1 | -
HMR_2458No20: (No20) | 2.17865e-05 prot_Q9HCS2 [extracellular] + pmet_HMR_2458 [endoplasmic reticulum] -> 12(13)-EpOME [endoplasmic reticulum] + H2O [endoplasmic reticulum] + NADP+ [endoplasmic reticulum] | several | - | CYP4F12 | -
HMR_2458No21: (No21) | 2.17865e-05 prot_Q8N118 [extracellular] + pmet_HMR_2458 [endoplasmic reticulum] -> 12(13)-EpOME [endoplasmic reticulum] + H2O [endoplasmic reticulum] + NADP+ [endoplasmic reticulum] | several | - | CYP4X1 | -
HMR_2458No22: (No22) | 2.17865e-05 prot_P98187 [extracellular] + pmet_HMR_2458 [endoplasmic reticulum] -> 12(13)-EpOME [endoplasmic reticulum] + H2O [endoplasmic reticulum] + NADP+ [endoplasmic reticulum] | several | - | CYP4F8 | -
HMR_2458No23: (No23) | 1.17702e-05 prot_P20813 [extracellular] + pmet_HMR_2458 [endoplasmic reticulum] -> 12(13)-EpOME [endoplasmic reticulum] + H2O [endoplasmic reticulum] + NADP+ [endoplasmic reticulum] | several | - | CYP2B6 | -